One subsystem of KBase model GCF_000015445.1, a genome-scale metabolic model of Bartonella bacilliformis KC583: 5 reactions and 1 gene.
The model file names no subsystems; reactions are grouped by the subsystem or pathway that their identifiers have in BiGG, VMH, KEGG or MetaCyc, so a group may be only a fragment of its pathway.

reaction | equation | compartment | EC | gene rule | PMID
(S)-2-Aceto-2-hydroxybutanoate:NADP+ oxidoreductase (isomerizing) | 2-Aceto-2-hydroxybutanoate ⇌ (R)-3-Hydroxy-3-methyl-2-oxopentanoate | cytosol | 1.1.1.86, 5.4.99.3 | ilvC [BARBAKC583_RS04435] | -
(R)-2,3-Dihydroxy-3-methylpentanoate:NADP+ oxidoreductase (isomerizing) | NADP + 2,3-Dihydroxy-3-methylvalerate ⇌ NADPH + H+ + (R)-3-Hydroxy-3-methyl-2-oxopentanoate | cytosol | 1.1.1.86 | ilvC [BARBAKC583_RS04435] | -
(R)-2,3-Dihydroxy-3-methylbutanoate:NADP+ oxidoreductase (isomerizing) | NADP + 2,3-Dihydroxy-isovalerate ⇌ NADPH + H+ + 2-Oxo-3-hydroxyisovalerate | cytosol | 1.1.1.86 | ilvC [BARBAKC583_RS04435] | -
acetyl-CoA:3-methyl-2-oxobutanoate C-acetyltransferase (thioester-hydrolysing, carboxymethyl-forming) | H2O + Acetyl-CoA + 3-Methyl-2-oxobutanoate → CoA + H+ + 2-Isopropylmalate | cytosol | 2.3.3.13, 4.1.3.12 | - | -
(R)-2,3-Dihydroxy-3-methylpentanoate hydro-lyase | 2,3-Dihydroxy-3-methylvalerate → H2O + 3MOP | cytosol | 4.2.1.9 | - | -

Subsystem: Valine, leucine and isoleucine biosynthesis